Path2Models BMID000000142662: Ascorbate and aldarate metabolism
Organism: Corynebacterium pseudotuberculosis (strain I19)
2 reactions and 2 genes.
The model assigns no subsystems; reactions are grouped by the KEGG pathway of their KEGG reaction, so a group may be only a fragment of its pathway. Arrows are two-way because the pipeline did not curate directions.

1. UDP-glucose:NAD+ 6-oxidoreductase (MNXR24865_i), EC 1.1.1.22
   H2O + UDP-D-glucose(2-) + 2 NAD(+) <-> 3 H(+) + 2 NADH(2-) + UDP-alpha-D-glucuronate(3-)  (intracellular)
   Genes: CpI19_1945

2. R07671 (MNXR60472_i), EC 2.7.1.69
   ascorbate + Protein N(pi)-phospho-L-histidine <-> Protein histidine + L-ascorbate-6-phosphate  (intracellular)
   Genes: CpI19_0083

Genes: CpI19_1945, CpI19_0083